AGORA2 Helicobacter pylori Hp P 74: Galactose metabolism
Organism: Helicobacter pylori Hp P 74
4 reactions and 8 genes.
Reactions are grouped by the subsystem they have in other AGORA2 strains.

- 2-Dehydro-3-deoxy-D-galactonate 6-phosphate ⇌ Glyceraldehyde 3-phosphate + Pyruvate in the cytoplasm. 2-dehydro-3-deoxy-6-phosphogalactonate aldolase (EC 4.1.2.21), encoded by AYS53_RS00525 or WP_000850916.1 or AYS53_RS06860.
- D-Glucose 1-phosphate + H+ + UTP ⇌ Diphosphate + UDPglucose in the cytoplasm. UTP-Glucose-1-Phosphate Uridylyltransferase (EC 2.7.7.9), encoded by AYS53_RS06070 or WP_000591519.1.
- UDPglucose ⇌ UDP-D-galactose(2-) in the cytoplasm. UDPglucose 4-Epimerase (EC 5.1.3.2), encoded by WP_001186069.1 or AYS53_RS03245.
- 1,4-Lactone + H2O ⇌ 4-Hydroxyacid + H+ in the cytoplasm. 1,4-Lactone hydroxyacylhydrolase, encoded by WP_000173986.1.

Genes: AYS53_RS00525, WP_000850916.1, AYS53_RS06860, AYS53_RS06070, WP_000591519.1, WP_000173986.1, WP_001186069.1, AYS53_RS03245